A KEGG organism pathway
Organism: Enterococcus faecalis 62 (Prokaryotes > Bacteria > Bacilli > Enterococcus)
The steps and any description are KEGG's general ones. This genome's genes are matched to them by orthology.

[Reaction sequence 1]
1) ADP => dADP. dADP + Thioredoxin disulfide + H2O <=> Thioredoxin + ADP (R02017, EC 1.17.4.1). Catalysed by ribonucleoside-diphosphate reductase alpha chain: nrdE (EF62_0793); ribonucleoside-diphosphate reductase beta chain: nrdF (EF62_0792).
2) dADP <=> dATP. ATP + dADP <=> ADP + dATP (R01137, EC 2.7.4.6). Catalysed by nucleoside-diphosphate kinase: EF62_1473.
3) New starting compound: GDP => dGDP. dGDP + Thioredoxin disulfide + H2O <=> GDP + Thioredoxin (R02019, EC 1.17.4.1). Catalysed by ribonucleoside-diphosphate reductase alpha chain: nrdE; ribonucleoside-diphosphate reductase beta chain: nrdF.
4) dGDP <=> dGTP. ATP + dGDP <=> ADP + dGTP (R01857, EC 2.7.4.6). Catalysed by nucleoside-diphosphate kinase: EF62_1473.
5) New starting compound: CDP => dCDP. dCDP + Thioredoxin disulfide + H2O <=> Thioredoxin + CDP (R02024, EC 1.17.4.1). Catalysed by ribonucleoside-diphosphate reductase alpha chain: nrdE; ribonucleoside-diphosphate reductase beta chain: nrdF.
6) dCDP <=> dCTP. ATP + dCDP <=> ADP + dCTP (R02326, EC 2.7.4.6). Catalysed by nucleoside-diphosphate kinase: EF62_1473.
7) New starting compound: UDP <=> dUDP. dUDP + Thioredoxin disulfide + H2O <=> Thioredoxin + UDP (R02018, EC 1.17.4.1). Catalysed by ribonucleoside-diphosphate reductase alpha chain: nrdE; ribonucleoside-diphosphate reductase beta chain: nrdF.
8) dUDP <=> dUTP. ATP + dUDP <=> ADP + dUTP (R02331, EC 2.7.4.6). Catalysed by nucleoside-diphosphate kinase: EF62_1473.

[Reaction sequence 2]
1) UDP <=> dUDP. Reaction R02018 (nrdE, nrdF), as in step 7 of reaction sequence 1.
2) dUDP <=> dUTP. Reaction R02331 (EF62_1473), as in step 8 of reaction sequence 1.
3) dUTP => dUMP. dUTP + H2O <=> dUMP + Diphosphate (R02100, EC 3.6.1.23). Catalysed by dUTP diphosphatase: EF62_0429.
4) dUMP => dTMP. dUMP + 5,10-Methylenetetrahydrofolate <=> Dihydrofolate + dTMP (R02101, EC 2.1.1.45). Catalysed by thymidylate synthase: thyA (EF62_1956).
5) dTMP => dTDP. ATP + dTMP <=> ADP + dTDP (R02094, EC 2.7.4.9). Catalysed by dTMP kinase: tmk (EF62_2916).
6) dTDP <=> dTTP. ATP + dTDP <=> ADP + dTTP (R02093, EC 2.7.4.6). Catalysed by nucleoside-diphosphate kinase: EF62_1473.

[Reaction sequence 3]
1) IMP => Xanthosine 5'-phosphate. IMP + NAD+ + H2O <=> Xanthosine 5'-phosphate + NADH + H+ (R01130, EC 1.1.1.205). Catalysed by IMP dehydrogenase: guaB (EF62_0353).
2) Xanthosine 5'-phosphate => GMP. ATP + Xanthosine 5'-phosphate + Ammonia <=> AMP + Diphosphate + GMP (R01230, EC 6.3.5.2). Catalysed by GMP synthase (glutamine-hydrolysing): guaA (EF62_0539). Alternatively: ATP + Xanthosine 5'-phosphate + L-Glutamine + H2O <=> AMP + Diphosphate + GMP + L-Glutamate (R01231, EC 6.3.5.2). Catalysed by GMP synthase (glutamine-hydrolysing): guaA.
3) GMP <=> GDP. ATP + GMP <=> ADP + GDP (R00332, EC 2.7.4.8). Catalysed by guanylate kinase: gmk (EF62_0197), EF62_2763.
4) GDP <=> GTP. ATP + GDP <=> ADP + GTP (R00330, EC 2.7.4.6). Catalysed by nucleoside-diphosphate kinase: EF62_1473.

[Reaction sequence 4]
1) UMP <=> UDP. ATP + UMP <=> ADP + UDP (R00158, EC 2.7.4.22). Catalysed by uridylate kinase: pyrH (EF62_2618).
2) UDP <=> UTP. ATP + UDP <=> ADP + UTP (R00156, EC 2.7.4.6). Catalysed by nucleoside-diphosphate kinase: EF62_1473.
3) UTP => CTP. ATP + UTP + Ammonia <=> ADP + Orthophosphate + CTP (R00571, EC 6.3.4.2). Catalysed by CTP synthase: pyrG (EF62_1597). Alternatively: ATP + UTP + L-Glutamine + H2O <=> ADP + Orthophosphate + CTP + L-Glutamate (R00573, EC 6.3.4.2). Catalysed by CTP synthase: pyrG.
4) CTP <=> CDP. ATP + CDP <=> ADP + CTP (R00570, EC 2.7.4.6). Catalysed by nucleoside-diphosphate kinase: EF62_1473.

[Reaction sequence 5]
1) IMP => N6-(1,2-Dicarboxyethyl)-AMP. GTP + IMP + L-Aspartate <=> GDP + Orthophosphate + N6-(1,2-Dicarboxyethyl)-AMP (R01135, EC 6.3.4.4). Catalysed by adenylosuccinate synthase: purA (EF62_0405).
2) N6-(1,2-Dicarboxyethyl)-AMP => AMP. N6-(1,2-Dicarboxyethyl)-AMP <=> Fumarate + AMP (R01083, EC 4.3.2.2). Catalysed by adenylosuccinate lyase: purB (EF62_2550).
3) AMP <=> ADP. ATP + AMP <=> 2 ADP (R00127, EC 2.7.4.3). Catalysed by adenylate kinase: adk (EF62_0598).
4) ADP <=> ATP. ATP + NDP <=> ADP + Nucleoside triphosphate (R00331, EC 2.7.4.6). Catalysed by nucleoside-diphosphate kinase: EF62_1473.

[Reaction sequence 6 (genes listed for only part of it)]
1) GMP => Guanosine. Reaction R01227. No gene is listed for this step.
2) Guanosine <=> Guanine. Guanosine + Orthophosphate <=> Guanine + alpha-D-Ribose 1-phosphate (R02147, EC 2.4.2.1). Catalysed by purine-nucleoside phosphorylase: deoD-1 (EF62_0560); purine-nucleoside phosphorylase: deoD-2 (EF62_0561).
3) Guanine => Xanthine. Guanine + H2O <=> Xanthine + Ammonia (R01676, EC 3.5.4.3). Catalysed by guanine deaminase: guaD (EF62_2649).
4) Xanthine => Urate. Reaction R02103 or R02107. No gene is listed for this step.

[Further reactions]
- Adenosine => Inosine. Adenosine + H2O <=> Inosine + Ammonia (R01560, EC 3.5.4.4). Catalysed by adenosine deaminase: adD (EF62_0543).
- Inosine <=> Hypoxanthine. Inosine + Orthophosphate <=> Hypoxanthine + alpha-D-Ribose 1-phosphate (R01863, EC 2.4.2.1). Catalysed by purine-nucleoside phosphorylase: deoD-1; purine-nucleoside phosphorylase: deoD-2.
- Adenine <=> AMP. AMP + Diphosphate <=> Adenine + 5-Phospho-alpha-D-ribose 1-diphosphate (R00190, EC 2.4.2.7). Catalysed by adenine phosphoribosyltransferase: apt (EF62_2065).
- Adenine => Hypoxanthine. Adenine + H2O <=> Hypoxanthine + Ammonia (R01244, EC 3.5.4.2). Catalysed by adenine deaminase: EF62_1667.
- Hypoxanthine => IMP. IMP + Diphosphate <=> Hypoxanthine + 5-Phospho-alpha-D-ribose 1-diphosphate (R01132, EC 2.4.2.8). Catalysed by hypoxanthine phosphoribosyltransferase: hpt (EF62_0632).
- GMP => IMP. IMP + Ammonia + NADP+ <=> GMP + NADPH + H+ (R01134, EC 1.7.1.7). Catalysed by GMP reductase: guaC (EF62_2647).
- dGTP => Deoxyguanosine. dGTP + H2O <=> Deoxyguanosine + Triphosphate (R01856, EC 3.1.5.1). Catalysed by dGTPase: dgt (EF62_2321).
- Deoxyguanosine <=> Guanine. Deoxyguanosine + Orthophosphate <=> Guanine + 2-Deoxy-D-ribose 1-phosphate (R01969, EC 2.4.2.1). Catalysed by purine-nucleoside phosphorylase: deoD-1; purine-nucleoside phosphorylase: deoD-2.
- Guanine => GMP. GMP + Diphosphate <=> Guanine + 5-Phospho-alpha-D-ribose 1-diphosphate (R01229, EC 2.4.2.22, 2.4.2.8). Catalysed by hypoxanthine phosphoribosyltransferase: hpt; xanthine phosphoribosyltransferase: xpt (EF62_2553).
- dGMP <=> dGDP. ATP + dGMP <=> ADP + dGDP (R02090, EC 2.7.4.8). Catalysed by guanylate kinase: gmk, EF62_2763.
- Cytosine => Uracil. Cytosine + H2O <=> Uracil + Ammonia (R00974, EC 3.5.4.1). Catalysed by cytosine/creatinine deaminase: EF62_0723.
- Uracil => UMP. UMP + Diphosphate <=> Uracil + 5-Phospho-alpha-D-ribose 1-diphosphate (R00966, EC 2.4.2.9). Catalysed by uracil phosphoribosyltransferase: upp (EF62_2721); pyrimidine operon attenuation protein / uracil phosphoribosyltransferase: EF62_2097.
- Uridine => UMP. ATP + Uridine <=> ADP + UMP (R00964, EC 2.7.1.48). Catalysed by uridine kinase: udk (EF62_1197).
- Uridine => UMP. GTP + Uridine <=> GDP + UMP (R00968, EC 2.7.1.48). Catalysed by uridine kinase: udk.
- Uridine <=> Uracil. Uridine + Orthophosphate <=> Uracil + alpha-D-Ribose 1-phosphate (R01876, EC 2.4.2.2). Catalysed by pyrimidine-nucleoside phosphorylase: pdp (EF62_0545).
- Cytidine => CMP. ATP + Cytidine <=> ADP + CMP (R00513, EC 2.7.1.48). Catalysed by uridine kinase: udk.
- CMP <=> CDP. ATP + CMP <=> ADP + CDP (R00512, EC 2.7.4.25). Catalysed by CMP/dCMP kinase: cmk (EF62_1927).
- Cytidine => CMP. GTP + Cytidine <=> GDP + CMP (R00517, EC 2.7.1.48). Catalysed by uridine kinase: udk.
- Cytidine => Uridine. Cytidine + H2O <=> Uridine + Ammonia (R01878, EC 3.5.4.5). Catalysed by cytidine deaminase: cdd (EF62_0547), EF62_1037.
- Cytidine <=> Cytosine. Cytidine + Orthophosphate <=> Cytosine + alpha-D-Ribose 1-phosphate (R02296, EC 2.4.2.2). Catalysed by pyrimidine-nucleoside phosphorylase: pdp.
- dCMP => dUMP. dCMP + H2O <=> dUMP + Ammonia (R01663, EC 3.5.4.12). Catalysed by dCMP deaminase: EF62_2667.
- dUMP => dUDP. ATP + dUMP <=> ADP + dUDP (R02098, EC 2.7.4.9). Catalysed by dTMP kinase: tmk.
- Deoxyuridine => dUMP. ATP + Deoxyuridine <=> ADP + dUMP (R02099, EC 2.7.1.21). Catalysed by thymidine kinase: EF62_2726.
- dCMP <=> dCDP. ATP + dCMP <=> ADP + dCDP (R01665, EC 2.7.4.25). Catalysed by CMP/dCMP kinase: cmk.
- Deoxycytidine => Deoxyuridine. Deoxycytidine + H2O <=> Deoxyuridine + Ammonia (R02485, EC 3.5.4.5). Catalysed by cytidine deaminase: cdd, EF62_1037.
- Thymidine => dTMP. ATP + Thymidine <=> ADP + dTMP (R01567, EC 2.7.1.21). Catalysed by thymidine kinase: EF62_2726.
- Thymidine <=> Thymine. Thymidine + Orthophosphate <=> Thymine + 2-Deoxy-D-ribose 1-phosphate (R01570, EC 2.4.2.2). Catalysed by pyrimidine-nucleoside phosphorylase: pdp.
- dTTP => dTMP. dTTP + H2O <=> dTMP + Diphosphate (R11323, EC 3.6.1.-). Catalysed by nucleoside triphosphate pyrophosphatase: maf (EF62_0236).
- Adenosine <=> Adenine. Adenosine + Orthophosphate <=> Adenine + alpha-D-Ribose 1-phosphate (R01561, EC 2.4.2.1). Catalysed by purine-nucleoside phosphorylase: deoD-1; purine-nucleoside phosphorylase: deoD-2.
- Xanthine => Xanthosine 5'-phosphate. Xanthosine 5'-phosphate + Diphosphate <=> Xanthine + 5-Phospho-alpha-D-ribose 1-diphosphate (R02142, EC 2.4.2.22, 2.4.2.8). Catalysed by hypoxanthine phosphoribosyltransferase: hpt; xanthine phosphoribosyltransferase: xpt.
- Xanthosine <=> Xanthine. Xanthosine + Orthophosphate <=> Xanthine + alpha-D-Ribose 1-phosphate (R02297, EC 2.4.2.1). Catalysed by purine-nucleoside phosphorylase: deoD-1; purine-nucleoside phosphorylase: deoD-2.
- ATP => dATP. ATP + Formate <=> dATP + CO2 + H2O (R11634, EC 1.1.98.6). Catalysed by ribonucleoside-triphosphate reductase (formate): nrdD (EF62_2906).
- GTP => dGTP. GTP + Formate <=> dGTP + CO2 + H2O (R11633, EC 1.1.98.6). Catalysed by ribonucleoside-triphosphate reductase (formate): nrdD.
- UTP => UMP. UTP + H2O <=> UMP + Diphosphate (R00662, EC 3.6.1.-). Catalysed by nucleoside triphosphate pyrophosphatase: maf.
- UTP => dUTP. UTP + Formate <=> dUTP + CO2 + H2O (R11635, EC 1.1.98.6). Catalysed by ribonucleoside-triphosphate reductase (formate): nrdD.
- CTP => CMP. CTP + H2O <=> CMP + Diphosphate (R00515, EC 3.6.1.-). Catalysed by nucleoside triphosphate pyrophosphatase: maf.
- CTP => dCTP. CTP + Formate <=> dCTP + CO2 + H2O (R11636, EC 1.1.98.6). Catalysed by ribonucleoside-triphosphate reductase (formate): nrdD.
- XTP => Xanthosine 5'-phosphate. XTP + H2O <=> Xanthosine 5'-phosphate + Diphosphate (R02720, EC 3.6.1.66). Catalysed by XTP/dITP diphosphohydrolase: EF62_0319.
- dIDP <=> dITP. ATP + dIDP <=> ADP + dITP (R03530, EC 2.7.4.6). Catalysed by nucleoside-diphosphate kinase: EF62_1473.
- dITP => 2'-Deoxyinosine 5'-phosphate. dITP + H2O <=> 2'-Deoxyinosine 5'-phosphate + Diphosphate (R03531, EC 3.6.1.66). Catalysed by XTP/dITP diphosphohydrolase: EF62_0319.
- Deoxyinosine <=> Hypoxanthine. Deoxyinosine + Orthophosphate <=> Hypoxanthine + 2-Deoxy-D-ribose 1-phosphate (R02748, EC 2.4.2.1). Catalysed by purine-nucleoside phosphorylase: deoD-1; purine-nucleoside phosphorylase: deoD-2.
- IDP <=> ITP. ATP + IDP <=> ADP + ITP (R00722, EC 2.7.4.6). Catalysed by nucleoside-diphosphate kinase: EF62_1473.
- dAMP <=> dADP. ATP + dAMP <=> ADP + dADP (R01547, EC 2.7.4.3). Catalysed by adenylate kinase: adk.
- Deoxyadenosine => Deoxyinosine. Deoxyadenosine + H2O <=> Deoxyinosine + Ammonia (R02556, EC 3.5.4.4). Catalysed by adenosine deaminase: adD.
- Deoxyadenosine <=> Adenine. Deoxyadenosine + Orthophosphate <=> Adenine + 2-Deoxy-D-ribose 1-phosphate (R02557, EC 2.4.2.1). Catalysed by purine-nucleoside phosphorylase: deoD-1; purine-nucleoside phosphorylase: deoD-2.

The pathway described above: Nucleotide metabolism - Enterococcus faecalis 62
KEGG pathway efl01232
Class: Pathway map

[Modules complete in this genome]
- Adenine ribonucleotide biosynthesis, IMP => ADP,ATP (M00049)
- Guanine ribonucleotide biosynthesis, IMP => GDP,GTP (M00050)
- Pyrimidine ribonucleotide biosynthesis, UMP => UDP/UTP,CDP/CTP (M00052)
- Deoxyribonucleotide biosynthesis, ADP/GDP/CDP/UDP => dATP/dGTP/dCTP/dUTP (M00053)
- Pyrimidine deoxyribonucleotide biosynthesis, UDP => dTTP (M00938)
